AGORA2 Campylobacter jejuni subsp jejuni LMG 23211: Glutamate metabolism
Organism: Campylobacter jejuni subsp jejuni LMG 23211
10 reactions and 12 genes.

1. D-Glutamate hydro-lyase (cyclizing)
   D-Glutamate <=> 5-Oxo-D-proline + H2O  (cytosol)
   Genes: CJE96_RS06135

2. glutamate racemase, EC 5.1.1.3
   D-Glutamate <=> L-glutamate  (cytosol)
   Genes: 889238.3.806.peg
   MetaNetX MNXR31606

3. L-Alanine Transaminase, EC 2.6.1.2
   2-Oxoglutarate + L-alanine <=> L-glutamate + Pyruvate  (cytosol)
   Rhea 19456; KEGG R00258; MetaNetX MNXR95698

4. ATP:L-glutamate 1-phosphotransferase
   ATP + L-glutamate + H+ <=> ADP + L-Glutamyl 1-phosphate  (cytosol)
   Genes: CJE96_RS08395 or WP_002783833.1

5. Glutamine Synthetase, EC 6.3.1.2
   ATP + L-glutamate + Ammonium => ADP + L-glutamine + H+ + phosphate  (cytosol)
   Genes: 889238.3.1065_18.peg
   Rhea 16172; KEGG R00253; MetaNetX MNXR100024

6. L-Glutamate:NADP+ oxidoreductase (transaminating), EC 1.4.1.13
   2 L-glutamate + NADP+ <=> 2-Oxoglutarate + L-glutamine + H+ + NADPH  (cytosol)
   Genes: CJE96_RS04240 and CJE96_RS04235
   MetaNetX MNXR31609

7. glutamate synthase (NADH2), EC 1.4.1.13
   2-Oxoglutarate + L-glutamine + H+ + NADH => 2 L-glutamate + NAD+  (cytosol)
   Genes: 889238.3.881_1.peg or 889238.3.882_2.peg
   MetaNetX MNXR31608

8. Glutamate Decarboxylase, EC 4.1.1.15
   L-glutamate + H+ => 4-Aminobutanoate + CO2  (cytosol)
   Genes: WP_032595244.1 or CJE96_RS00705
   Rhea 17788; KEGG R00261; MetaNetX MNXR95942

9. 1-pyrroline-5-carboxylate dehydrogenase, EC 1.5.1.12
   1-Pyrroline-5-carboxylate + 2 H2O + NAD+ => L-glutamate + H+ + NADH  (cytosol)
   Genes: CJE96_RS07910
   MetaNetX MNXR69619

10. 1-pyrroline-5-carboxylate dehydrogenase, EC 1.5.1.12
   L-Glutamate 5-semialdehyde + H2O + NAD+ => L-glutamate + 2 H+ + NADH  (cytosol)
   Genes: CJE96_RS07910
   MetaNetX MNXR32297

Genes: CJE96_RS08395, WP_002783833.1, 889238.3.1065_18.peg, WP_032595244.1, CJE96_RS00705, CJE96_RS06135, CJE96_RS04240, CJE96_RS04235, 889238.3.806.peg, 889238.3.881_1.peg, 889238.3.882_2.peg, CJE96_RS07910